Streptomycin biosynthesis in an organism or community that the file does not name
Subsystem of AAA023J06 (joshamilton/Hamilton_acI_2017), a genome-scale metabolic model of an organism or community that the file does not name. It holds 4 reactions and 4 genes.
The model file names no subsystems; reactions are grouped by the subsystem or pathway that their identifiers have in BiGG, VMH, KEGG or MetaCyc, so a group may be only a fragment of its pathway.

- Glucose-1-phosphate + TTP <=> dTDPglucose in the cytosol. dTTP:alpha-D-glucose-1-phosphate thymidylyltransferase (EC 2.7.7.24), encoded by AAA023J06_CDS_715.
- dTDPglucose => dTDP-4-oxo-6-deoxy-D-glucose in the cytosol. dTDPglucose 4,6-hydro-lyase (EC 4.2.1.46), encoded by AAA023J06_CDS_716.
- dTDP-4-oxo-6-deoxy-D-glucose <=> dTDP-4-oxo-L-rhamnose in the cytosol. dTDP-4-dehydro-6-deoxy-D-glucose 3,5-epimerase (EC 5.1.3.13), encoded by AAA023J06_CDS_718.
- dTDP-rhamnose <=> dTDP-4-oxo-L-rhamnose in the cytosol. dTDP-6-deoxy-L-mannose:NADP+ 4-oxidoreductase (EC 1.1.1.133), encoded by AAA023J06_CDS_717.

Genes: AAA023J06_CDS_715, AAA023J06_CDS_716, AAA023J06_CDS_718, AAA023J06_CDS_717